Eggerthella_lenta_DSM11863 (turnbaughlab/2022_Elenta_metabolicReconstructions): Ubiquinone and other terpenoid-quinone biosynthesis
Organism: Eggerthella lenta
14 reactions and 10 genes.

- chorismate <=> Isochorismate in the cytosol. isochorismate synthase (EC 5.4.4.2), encoded by (Eggerthella_lenta_DSM11863.CDS.2061 or Eggerthella_lenta_DSM11863.CDS.2061_CDS) or (Eggerthella_lenta_DSM11863.CDS.2061 or Eggerthella_lenta_DSM11863.CDS.2061_CDS) or (Eggerthella_lenta_DSM11863.CDS.2061 or Eggerthella_lenta_DSM11863.CDS.2061_CDS).
- 2-Oxoglutarate + H+ + Isochorismate <=> 2-Succinyl-6-hydroxy-2,4-cyclohexadiene-1-carboxylate + CO2 + pyruvate in the cytosol. 2 succinyl 6 hydroxy 2 4 cyclohexadiene 1 carboxylate synthase, no gene assigned.
- 2-Succinyl-6-hydroxy-2,4-cyclohexadiene-1-carboxylate => H2O + o-Succinylbenzoate in the cytosol. O-succinylbenzoate-CoA synthase (EC 4.2.1.113), no gene assigned.
- ATP + CoA + o-Succinylbenzoate => AMP + Diphosphate + O-Succinylbenzoyl-CoA in the cytosol. o-succinylbenzoate-CoA ligase (EC 6.2.1.26), encoded by Eggerthella_lenta_DSM11863.CDS.2068 or Eggerthella_lenta_DSM11863.CDS.2068_CDS.
- H+ + O-Succinylbenzoyl-CoA => 1,4-Dihydroxy-2-naphthoyl-CoA + H2O in the cytosol. 1,4-dihydroxy-2-naphthoyl-CoA synthase, encoded by Eggerthella_lenta_DSM11863.CDS.2067 or Eggerthella_lenta_DSM11863.CDS.2067_CDS.
- 1,4-Dihydroxy-2-naphthoyl-CoA + H2O => CoA + 1,4-Dihydroxy-2-naphthoate + H+ in the cytosol. 1,4-dihydroxy-2-naphthoyl-CoA hydrolase, no gene assigned.
- 1,4-Dihydroxy-2-naphthoate + all-trans-Octaprenyl diphosphate => 2-Demethylmenaquinone 8 + CO2 + H+ + Diphosphate in the cytosol. 1,4-dihydroxy-2-naphthoate octaprenyltransferase, no gene assigned.
- 2-Demethylmenaquinone 8 + S-Adenosyl-L-methionine <=> S-Adenosyl-L-homocysteine + H+ + Menaquinone 8 in the cytosol. S-adenosylmethione:2-demthylmenaquinone methyltransferase (menaquinone 8), no gene assigned.
- S-Adenosyl-L-homocysteine + Menaquinol 7 + NADP+ => 2-Demethylmenaquinone 7 + S-Adenosyl-L-methionine + NADPH in the cytosol. S-adenosylmethione,2-demthylmenaquinone methyltransferase (menaquinone 7), no gene assigned.
- 2-Demethylmenaquinone 7 + CO2 + NADH + Diphosphate => 1,4-Dihydroxy-2-naphthoate + all-trans-Heptaprenyl diphosphate + NAD+ in the cytosol. 1,4-dihydroxy-2-naphthoate polyprenyltransferase, no gene assigned.
- 1,4-Dihydroxy-2-naphthoate + H+ + all-trans-Octaprenyl diphosphate => 2-Demethylmenaquinol 8 + CO2 + Diphosphate in the cytosol. 1,4-dihydroxy-2-naphthoate octaprenyltransferase (EC 2.5.1.74), no gene assigned.
- O-Succinylbenzoyl-CoA => CoA + 1,4-Dihydroxy-2-naphthoate in the cytosol. naphthoate synthase (EC 4.1.3.36), encoded by Eggerthella_lenta_DSM11863.CDS.2067_CDS or Eggerthella_lenta_DSM11863.CDS.2067.
- 2-Oxoglutarate + H+ + Isochorismate => 2-Succinyl-5-enolpyruvyl-6-hydroxy-3-cyclohexene-1-carboxylate + CO2 in the cytosol. 2-succinyl-5-enolpyruvyl-6-hydroxy-3-cyclohexene-1-carboxylic-acid synthase, encoded by Eggerthella_lenta_DSM11863.CDS.2062_CDS or Eggerthella_lenta_DSM11863.CDS.2062.
- 2-Succinyl-5-enolpyruvyl-6-hydroxy-3-cyclohexene-1-carboxylate => 2-Succinyl-6-hydroxy-2,4-cyclohexadiene-1-carboxylate + pyruvate in the cytosol. 2-succinyl-6-hydroxy-2,4-cyclohexadiene-1-carboxylate synthase (EC 4.2.99.20), encoded by Eggerthella_lenta_DSM11863.CDS.2063 or Eggerthella_lenta_DSM11863.CDS.2063_CDS.

Genes: Eggerthella_lenta_DSM11863.CDS.2067, Eggerthella_lenta_DSM11863.CDS.2067_CDS, Eggerthella_lenta_DSM11863.CDS.2061, Eggerthella_lenta_DSM11863.CDS.2061_CDS, Eggerthella_lenta_DSM11863.CDS.2062_CDS, Eggerthella_lenta_DSM11863.CDS.2062, Eggerthella_lenta_DSM11863.CDS.2063, Eggerthella_lenta_DSM11863.CDS.2063_CDS, Eggerthella_lenta_DSM11863.CDS.2068, Eggerthella_lenta_DSM11863.CDS.2068_CDS